# RNA polymerase - Shewanella baltica BA175
KEGG pathway sbb03020
Organism: Shewanella baltica BA175 (Prokaryotes > Bacteria > other Gammaproteobacteria > Shewanella)
Projected from a reference pathway through KEGG orthologs, so not all of it need apply to this organism.
Class: Genetic Information Processing > Transcription

Genes:
- Sbal175_0232: DNA-directed RNA polymerase subunit beta [K03043; EC 2.7.7.6]
- Sbal175_0233: DNA-directed RNA polymerase subunit beta' [K03046; EC 2.7.7.6]
- Sbal175_0264: DNA-directed RNA polymerase subunit alpha [K03040; EC 2.7.7.6]
- Sbal175_3891: DNA-directed RNA polymerase subunit omega [K03060; EC 2.7.7.6]
